One subsystem of 1965588.0 (lanl/friendlyNets), a genome-scale metabolic model of Anaerofilum sp. An201: 10 reactions and 6 genes.
The model file names no subsystems; reactions are grouped by the subsystem or pathway that their identifiers have in BiGG, VMH, KEGG or MetaCyc, so a group may be only a fragment of its pathway.

1. 1-Deoxy-D-xylulose-5-phosphate pyruvate-lyase (carboxylating), EC 2.2.1.7
   Pyruvate + H+ + Glyceraldehyde3-phosphate => CO2 + 1-deoxy-D-xylulose5-phosphate  (cytosol)
   Genes: WP_087294833.1

2. 2-methyl-4-amino-5-hydroxymethylpyrimidine-diphosphate:4-methyl-5-(2-phosphoethyl)-thiazole 2-methyl-4-aminopyridine-5-methenyltransferase, EC 2.5.1.3
   4-Methyl-5--2-phosphoethyl-thiazole + 4-Amino-2-methyl-5-diphosphomethylpyrimidine => Thiamine phosphate + PPi  (cytosol)
   Genes: WP_087293965.1

3. thiamin monophosphate phosphohydrolase, EC 3.1.3.-, 3.1.3.100, 3.1.3.2
   H2O + Thiamine phosphate => Phosphate + Thiamin  (cytosol)

4. ATP:thiamine diphosphotransferase, EC 2.7.6.2
   Thiamin + ATP => TPP + AMP + H+  (cytosol)
   Genes: WP_087294666.1

5. Thiamin hydrolase, EC 3.5.99.2
   H2O + Thiamin => 4-Methyl-5--2-hydroxyethyl-thiazole + H+ + Toxopyrimidine  (cytosol)
   Genes: WP_087293960.1

6. ATP:4-amino-5-hydroxymethyl-2-methylpyrimidine 5-phosphotransferase, EC 2.7.1.49
   Toxopyrimidine + ATP => 4-Amino-5-phosphomethyl-2-methylpyrimidine + ADP + H+  (cytosol)
   Genes: WP_087293956.1

7. ATP:4-amino-2-methyl-5-phosphomethylpyrimidine phosphotransferase, EC 2.7.4.7
   ATP + H+ + 4-Amino-5-phosphomethyl-2-methylpyrimidine => ADP + 4-Amino-2-methyl-5-diphosphomethylpyrimidine  (cytosol)
   Genes: WP_087293956.1

8. thiamine-phosphate diphosphorylase, EC 2.5.1.3
   2-(2-Carboxy-4-methylthiazol-5-yl)ethyl phosphate + 2 H+ + 4-Amino-2-methyl-5-diphosphomethylpyrimidine => CO2 + PPi + Thiamine phosphate  (cytosol)
   Genes: WP_087293965.1

9. rxn02485
   Toxopyrimidine => AIR  (cytosol)

10. ATP:4-methyl-5-(2-hydroxyethyl)-thiazole 2-phosphotransferase, EC 2.7.1.50
   ATP + 4-Methyl-5--2-hydroxyethyl-thiazole => ADP + H+ + 4-Methyl-5--2-phosphoethyl-thiazole  (cytosol)
   Genes: WP_087293963.1

Subsystem: Thiamine metabolism